Path2Models BMID000000141071: Synthesis and degradation of ketone bodies
Organism: Corynebacterium efficiens (strain DSM 44549 / YS-314 / AJ 12310 / JCM 11189 / NBRC 100395)
3 reactions and 9 genes.
The model assigns no subsystems; reactions are grouped by the KEGG pathway of their KEGG reaction, so a group may be only a fragment of its pathway. Arrows are two-way because the pipeline did not curate directions.

reaction | equation | compartment | EC | gene rule | PMID
MNXR943_i: (R)-3-Hydroxybutanoate:NAD+ oxidoreductase | (R)-3-hydroxybutanoate + NAD(+) <-> H(+) + NADH(2-) + acetoacetate | intracellular | 1.1.1.30 | CE2393 or MetaCyc_GJW8_2438_MONOMER | -
MNXR3946_i: succinyl-CoA:acetoacetate CoA-transferase | acetoacetate + succinyl-CoA(5-) <-> acetoacetyl-CoA(4-) + succinate(2-) | intracellular | 2.8.3.5 | CE0326 or CE1268 or CE1269 or CE2292 or CE2293 | -
MNXR341_i: Acetyl-CoA:acetyl-CoA C-acetyltransferase | CoA + acetoacetyl-CoA(4-) <-> 2 acetyl-CoA(4-) | intracellular | 2.3.1.16, 2.3.1.9 | CE0731 or CE2295 | -